Glycerophospholipid metabolism in Streptomyces venezuelae (strain ATCC 10712 / CBS 650.69 / DSM 40230 / JCM 4526 / NBRC 13096 / PD 04745)
Subsystem of Path2Models BMID000000142204, a genome-scale metabolic model of Streptomyces venezuelae (strain ATCC 10712 / CBS 650.69 / DSM 40230 / JCM 4526 / NBRC 13096 / PD 04745). It holds 14 reactions and 23 genes.
The model assigns no subsystems; reactions are grouped by the KEGG pathway of their KEGG reaction, so a group may be only a fragment of its pathway. Arrows are two-way because the pipeline did not curate directions.

1. CDP-diacylglycerol:L-serine 3-phosphatidyltransferase, EC 2.7.8.8
   H(+) + CMP + 3-sn-phosphatidyl-L-serine <-> a CDP-diacylglycerol + L-serine  (intracellular)
   Genes: SVEN_6301
   KEGG R01800

2. CTP:phosphatidate cytidyltransferase, EC 2.7.7.41
   H(+) + diphosphate(3-) + a CDP-diacylglycerol <-> H(+) + a 1,2-diacylglycerol-3-phosphate + CTP(3-)  (intracellular)
   Genes: SVEN_5307
   KEGG R01799

3. acyl-CoA:1-acyl-sn-glycerol-3-phosphate 2-O-acyltransferase, EC 2.3.1.51
   a 1,2-diacylglycerol-3-phosphate + CoA <-> 1-acyl-sn-glycerol 3-phosphate + acyl-CoA  (intracellular)
   Genes: SVEN_0827 or SVEN_1164 or SVEN_1389 or SVEN_1782
   KEGG R02241

4. CDP-diacylglycerol:sn-glycerol-3-phosphate 3-phosphatidyltransferase, EC 2.7.8.5
   H(+) + CMP + 3-(3-sn-phosphatidyl)-sn-glycerol 1-phosphate <-> a CDP-diacylglycerol + sn-glycerol 3-phosphate(2-)  (intracellular)
   Genes: SVEN_0973 or SVEN_1127 or SVEN_5401
   KEGG R01801

5. Phosphatidylglycerol cholinephosphohydrolase, EC 3.1.4.3
   H2O + sn-glycerol 3-phosphate(2-) <-> H(+) + 1,2-diacyl-sn-glycerol + sn-glycerol 3-phosphate(2-)  (intracellular)
   Genes: SVEN_2243 or SVEN_5178 or SVEN_7326
   KEGG R02027

6. Phosphatidylcholine cholinephosphohydrolase, EC 3.1.4.3
   H(+) + choline phosphate + 1,2-diacyl-sn-glycerol <-> a 1,2-diacyl-sn-glycero-3-phosphocholine + H2O  (intracellular)
   Genes: SVEN_2243 or SVEN_5178 or SVEN_7326
   KEGG R01312

7. Phosphatidylethanolamine ethanolaminephosphohydrolase, EC 3.1.4.3
   H2O + sn-glycero-3-phosphoethanolamine zwitterion <-> phosphoethanolamine + 1,2-diacyl-sn-glycerol  (intracellular)
   Genes: SVEN_2243 or SVEN_5178 or SVEN_7326
   KEGG R02052

8. sn-Glycero-3-phosphoethanolamine glycerophosphohydrolase, EC 3.1.4.2, 3.1.4.46
   H2O + sn-glycero-3-phosphoethanolamine zwitterion <-> H(+) + ethanolamine + sn-glycerol 3-phosphate(2-)  (intracellular)
   Genes: SVEN_1010 or SVEN_1163 or SVEN_3748 or SVEN_5326 or SVEN_6586
   KEGG R01470

9. L-1-phosphatidylethanolamine:L-serine phosphatidyltransferase, EC 2.7.8.29
   ethanolamine + 3-sn-phosphatidyl-L-serine <-> sn-glycero-3-phosphoethanolamine zwitterion + L-serine  (intracellular)
   Genes: SVEN_6302
   KEGG R07376

10. Phsophatidyl-L-serine carboxy-lyase, EC 4.1.1.65
   H(+) + 3-sn-phosphatidyl-L-serine <-> CO(2) + sn-glycero-3-phosphoethanolamine zwitterion  (intracellular)
   Genes: SVEN_6302
   KEGG R02055

11. sn-Glycerol-3-phosphate:NAD+ 2-oxidoreductase, EC 1.1.1.261, 1.1.1.8, 1.1.1.94
   H(+) + NADH(2-) + glycerone phosphate <-> sn-glycerol 3-phosphate(2-) + NAD(+)  (intracellular)
   Genes: SVEN_5251
   KEGG R00842

12. sn-Glycerol-3-phosphate:NADP+ 2-oxidoreductase, EC 1.1.1.261, 1.1.1.94
   H(+) + NADPH + glycerone phosphate <-> NADP(+) + sn-glycerol 3-phosphate(2-)  (intracellular)
   Genes: SVEN_5251
   KEGG R00844

13. sn-Glycerol-3-phosphate:(acceptor) 2-oxidoreductase, EC 1.1.5.3, 1.1.99.5
   H(+) + sn-glycerol 3-phosphate(2-) + FAD <-> H(+) + FADH2 + glycerone phosphate  (intracellular)
   Genes: SVEN_0418 or SVEN_1254 or SVEN_4458 or SVEN_7227
   KEGG R00848

14. sn-Glycero-3-phosphocholine glycerophosphohydrolase, EC 3.1.4.2, 3.1.4.46
   H2O + L-alpha-glycerophosphocholine <-> H(+) + sn-glycerol 3-phosphate(2-) + choline  (intracellular)
   Genes: SVEN_1010 or SVEN_1163 or SVEN_3748 or SVEN_5326 or SVEN_6586
   KEGG R01030